Tryptophan metabolism in Homo sapiens
Subsystem of Generic genome-scale metabolic model of Homo sapiens (saracardoso/Metabolic_Models), a genome-scale metabolic model of Homo sapiens. It holds 19 reactions and 24 genes.

reaction | equation | compartment | EC | gene rule | PMID
HMR_3164 | crotonyl-CoA + H2O => (S)-3-hydroxybutyryl-CoA | mitochondria | 4.2.1.17 | HADHA and EHHADH and ECHS1 | 1735445, 8012501, 8188243, 13295248
HMR_3166 | (S)-3-hydroxybutyryl-CoA + NAD+ => acetoacetyl-CoA + H+ + NADH | mitochondria | 1.1.1.35, 1.1.1.211 | HSD17B10 and HADHA and HADH | 10231530, 10329704, 1651711, 1735445, 6773478, 7150615, 8188243, 8687463, 9553139, 8687463, 10231530
HMR_3885 | acetoacetyl-CoA + CoA <=> 2 acetyl-CoA | mitochondria | 2.3.1.9 | ACAT1 | 10064897, 10806397, 1121274, 11330060, 15733928, 1679347, 16927236, 17236799, 1735445, 1979337, 3194209, 6131897, 6378901, 7911016, 8241273, 3709573
HMR_4250 | 2-amino-3-carboxymuconate semialdehyde => H+ + H2O + quinolinate | cytosol | - | - | -
HMR_8091 | 3-hydroxy-L-kynurenine + H+ => 3-hydroxykynurenamine + CO2 | cytosol | 4.1.1.28 | DDC | -
HMR_8092 | 3-hydroxykynurenamine + O2 => 4,8-dihydroxyquinoline + H+ + H2O2 + NH3 | cytosol | 1.4.3.4 | MAOB or MAOA | -
HMR_8563 | H2O + indole-3-acetaldehyde + NAD+ => 2 H+ + indoleacetate + NADH | mitochondria | 1.2.1.4, 1.2.1.5 | ALDH2 or ALDH1B1 or ALDH7A1 | -
HMR_8564 | AKG + kynurenine => 4-(2-aminophenyl)-2,4-dioxobutanoate + glutamate | cytosol | 2.6.1.7 | AADAT or KYAT3 or KYAT1 | -
HMR_8565 | 4-(2-aminophenyl)-2,4-dioxobutanoate => 4-hydroxy-2-quinolinecarboxylic acid + H2O | cytosol | - | - | -
HMR_8566 | H+ + melatonin + NADPH + O2 => 6-hydroxymelatonin + H2O + NADP+ | cytosol | 1.14.14.1 | CYP1B1 or CYP1A1 or CYP1A2 or CYP2C19 | -
RE2426 | H2O + melatonin <=> 6-hydroxymelatonin + 2 H+ | cytosol | 3.4.21.59 | - | 12044950
Kynurenine-Oxoglutarate Transaminase | AKG + kynurenine <=> glutamate + H2O + 4-hydroxy-2-quinolinecarboxylic acid | mitochondria | 2.6.1.7 | AADAT or KYAT3 | 10756023
Kynurenine-Oxoglutarate Transaminase | AKG + 3-hydroxy-L-kynurenine <=> glutamate + H2O + xanthurenate | mitochondria | 2.6.1.7 | AADAT | 10559215, 8908429
Alcohol Dehydrogenase | NADP+ + 5-hydroxytryptophol <=> H+ + NADPH + 5-hydroxyindoleacetaldehyde | mitochondria | 1.1.1.1 | ADHFE1 | 10336614
5-Hydroxyindoleacetaldehyde:NAD+ Oxidoreductase, Mitochondrial | H2O + NAD+ + 5-hydroxyindoleacetaldehyde => 2 H+ + NADH + 5-hydroxyindoleacetate | mitochondria | 1.5.1.12 | ALDH2 or ALDH1B1 or ALDH4A1 | 11306106
RE2439 | 4 H+ + 3 melatonin + 4 O2- => 3 formyl-N-acetyl-5-methoxykynurenamine + 2 H2O | cytosol | 2.5.1.18 | - | 12044950
Glutathione Transferase | GSH + 3-hydroxykynurenine-O-beta-D-glucoside <=> H2O + glutathionyl-3-hydroxykynurenine glucoside | mitochondria | 2.5.1.18 | MGST1 or GSTZ1 or GSTK1 | 10409626
RE2601C | H2O + melatonin <=> H+ + melatonin radical | cytosol | 3.4.15.1 | - | 12044950
RE2746C | melatonin radical => cyclic-3-hydroxymelatonin + H+ | cytosol | - | - | 12044950